One subsystem of Path2Models BMID000000142572, a genome-scale metabolic model of Streptococcus agalactiae SA20-06: 1 reaction and 1 gene.
The model assigns no subsystems; reactions are grouped by the KEGG pathway of their KEGG reaction, so a group may be only a fragment of its pathway. Arrows are two-way because the pipeline did not curate directions.

1. acetyl-CoA:L-serine O-acetyltransferase, EC 2.3.1.30
   CoA + O-acetyl-L-serine zwitterion ⇌ acetyl-CoA(4-) + L-serine  (intracellular)
   Genes: SaSA20_0198

Subsystem: Sulfur metabolism